AGORA 1.03 Stenotrophomonas rhizophila PCA13: Pyruvate metabolism
Organism: Stenotrophomonas rhizophila PCA13
19 reactions and 25 genes.

1. aldehyde dehydrogenase (aminoacetaldehyde, nad[c]) (AACGLYDH)
   Aminoacetaldehyde + Water + Nicotinamide adenine dinucleotide <-> Glycine + 2 proton + Nicotinamide adenine dinucleotide - reduced  (cytosol)
   Genes: g.245260.CDS.1318 or g.245260.CDS.3046 or g.245260.CDS.569 or g.245260.CDS.2534

2. Acetyl-CoA:carbon-dioxide ligase (ADP-forming) (ACCOACL)
   Acetyl-CoA + Carboxybiotin-carboxyl-carrier protein -> Holocarboxylase (biotin covalent bound to Lys residue of apoC) + Malonyl-CoA  (cytosol)
   Genes: g.245260.CDS.2454 and g.245260.CDS.1432

3. 2-Oxogluterate synthase (AKGS)
   carbon dioxide + Nicotinamide adenine dinucleotide - reduced + Succinyl-CoA -> 2-Oxoglutarate + Coenzyme A + Nicotinamide adenine dinucleotide  (cytosol)
   Genes: g.245260.CDS.1974 or g.245260.CDS.1236 or g.245260.CDS.1854

4. alcohol dehydrogenase (glycerol) (ALCD19), EC 1.1.1.21, 1.1.1.72
   D-Glyceraldehyde + proton + Nicotinamide adenine dinucleotide - reduced <-> Glycerol + Nicotinamide adenine dinucleotide  (cytosol)
   Genes: g.245260.CDS.3205 or g.245260.CDS.1796 or g.245260.CDS.689

5. Lactaldehyde Dehydrogenase (LCADi), EC 1.2.1.22
   Water + (S)-lactaldehyde + Nicotinamide adenine dinucleotide -> 2 proton + (S)-lactate + Nicotinamide adenine dinucleotide - reduced  (cytosol)
   Genes: g.245260.CDS.2330

6. L-Lactate dehydrogenase, irreversible (L_LACD)
   2 Ferricytochrome c + (S)-lactate -> 2 Ferrocytochrome C + 2 proton + pyruvate  (cytosol)
   Genes: g.245260.CDS.1296

7. D-Lactate Dehydrogenase (LDH_D), EC 1.1.1.28
   (R)-lactate + Nicotinamide adenine dinucleotide <-> proton + Nicotinamide adenine dinucleotide - reduced + pyruvate  (cytosol)
   Genes: (g.245260.CDS.2114 or g.245260.CDS.1430) or (g.245260.CDS.2114 or g.245260.CDS.1430)

8. pyruvate oxidase (POX)
   Water + pyruvate + Ubiquinone-8 -> acetate + carbon dioxide + Ubiquinol-8  (cytosol)
   Genes: g.245260.CDS.531

9. acetate kinase (ACKr), EC 2.7.2.1, 2.7.2.15
   acetate + ATP <-> Acetyl phosphate + ADP  (cytosol)

10. phosphotransacetylase (PTAr), EC 2.3.1.8
   Acetyl-CoA + hydrogenphosphate <-> Acetyl phosphate + Coenzyme A  (cytosol)

11. L-Lactate dehydrogenase (ubiquinone) (L_LACD2), EC 1.1.2.3
   (S)-lactate + Ubiquinone-8 -> pyruvate + Ubiquinol-8  (cytosol)
   Genes: g.245260.CDS.1296

12. L-Lactate dehydrogenase (menaquinone) (L_LACD3), EC 1.1.2.3
   (S)-lactate + Menaquinone 8 -> Menaquinol 8 + pyruvate  (cytosol)
   Genes: g.245260.CDS.1296

13. Malic Enzyme (NADP) (ME2), EC 1.1.1.40
   (S)-malate(2-) + Nicotinamide adenine dinucleotide phosphate -> carbon dioxide + Nicotinamide adenine dinucleotide phosphate - reduced + pyruvate  (cytosol)
   Genes: g.245260.CDS.515

14. Methylglyoxal Synthase (MGSA), EC 4.2.3.3
   Dihydroxyacetone phosphate -> methylglyoxal + hydrogenphosphate  (cytosol)
   Genes: g.245260.CDS.3345

15. Lactoylglutathione Lyase (LGTHL), EC 4.4.1.5
   Reduced glutathione + methylglyoxal -> (R)-S-lactoylglutathionate(1-)  (cytosol)
   Genes: g.245260.CDS.571 or g.245260.CDS.3960 or g.245260.CDS.1128

16. Hydroxyacylglutathione Hydrolase (GLYOX), EC 3.1.2.6
   Water + (R)-S-lactoylglutathionate(1-) -> Reduced glutathione + proton + (R)-lactate  (cytosol)
   Genes: g.245260.CDS.3891 or g.245260.CDS.29

17. D-Lactate dehydrogenase irreversible (D_LACD)
   2 Ferricytochrome c + (R)-lactate -> 2 Ferrocytochrome C + 2 proton + pyruvate  (cytosol)
   Genes: g.245260.CDS.2114 or g.245260.CDS.1430

18. D-lactate dehydrogenase (LDH_D2)
   (R)-lactate + Ubiquinone-8 -> pyruvate + Ubiquinol-8  (cytosol)
   Genes: g.245260.CDS.1430 or g.245260.CDS.2114

19. phosphoenolpyruvate carboxylase (PPC), EC 4.1.1.31
   carbon dioxide + Water + Phosphoenolpyruvate -> proton + Oxaloacetate + hydrogenphosphate  (cytosol)
   Genes: g.245260.CDS.3784